Cofactor and Prosthetic Group Biosynthesis in an organism or community that the file does not name
Subsystem of fbc_iIA409_20Z (3) (DinaSarsam25/BIOL668-broken-and-fixed-codes_spring-25-), a genome-scale metabolic model of an organism or community that the file does not name. It holds 48 reactions and 44 genes.
The model file names no subsystems; reactions are grouped by the subsystem or pathway that their identifiers have in BiGG, VMH, KEGG or MetaCyc, so a group may be only a fragment of its pathway.

1. 2-c-methyl-d-erythritol 4-phosphate cytidylyltransferase (MEPCT), EC 2.7.7.60
   H+ + CTP + 2-C-methyl-D-erythritol-4-phosphate -> diphosphate + 4-(cytidine 5'-diphospho)-2-C-methyl-D-erythritol  (cytosol)
   Genes: MEALZ_1464

2. 2-c-methyl-d-erythritol 2,4-cyclodiphosphate synthase (MECDPS), EC 4.6.1.12
   2-phospho-4-(cytidine 5'-diphospho)-2-C-methyl-D-erythritol -> CMP + 2-C-methyl-D-erythritol-2,4-cyclodiphosphate  (cytosol)
   Genes: MEALZ_1465

3. 1-hydroxy-2-methyl-2-(E)-butenyl 4-diphosphate reductase (ipdp) (IPDPS), EC 1.17.1.2
   H+ + NADH + 1-hydroxy-2-methyl-2-(E)-butenyl 4-diphosphate -> H2O + NAD+ + isopentenyl diphosphate  (cytosol)
   Genes: MEALZ_0404

4. dimethylallyltranstransferase (DMATT), EC 2.5.1.1
   isopentenyl diphosphate + dimethylallyl diphosphate -> diphosphate + geranyl diphosphate  (cytosol)
   Genes: MEALZ_1569

5. undecaprenyl diphosphate synthase (UDCPDPS), EC 2.5.1, 2.5.1.31, 2.5.1.
   8 isopentenyl diphosphate + (2E,6E)-farnesyl diphosphate -> 8 diphosphate + di-trans,octa-cis-undecaprenyl diphosphate  (cytosol)
   Genes: MEALZ_2958

6. 1-hydroxy-2-methyl-2-(E)-butenyl 4-diphosphate reductase (dmpp) (DMPPS), EC 1.17.1.2
   H+ + NADH + 1-hydroxy-2-methyl-2-(E)-butenyl 4-diphosphate -> H2O + NAD+ + dimethylallyl diphosphate  (cytosol)
   Genes: MEALZ_0404

7. glutathione synthetase (GTHS), EC 6.3.2.3
   ATP + glycine + L-gamma-glutamylcysteine -> H+ + ADP + phosphate + glutathione  (cytosol)
   Genes: MEALZ_3881

8. malonyl-coa methyltransferase (MALCOAMT)
   malonyl-CoA + S-adenosyl-L-methionine -> H+ + S-adenosyl-L-homocysteine + malonyl-CoA methyl ester  (cytosol)
   Genes: MEALZ_2318

9. 8-amino-7-oxononanoate synthase (AOXSr), EC 2.3.1.47
   H+ + L-alanine + pimeloyl-CoA -> coenzyme A + CO2 + 7-keto-8-aminopelargonate  (cytosol)
   Genes: MEALZ_2320 or MEALZ_2457

10. adenosylmethionine-8-amino-7-oxononanoate transaminase (AMAOTr), EC 2.6.1.62
   S-adenosyl-L-methionine + 7-keto-8-aminopelargonate -> S-adenosyl-4-methylthio-2-oxobutanoate + 7,8-diaminopelargonate  (cytosol)
   Genes: MEALZ_1448

11. dethiobiotin synthetase (DBTS), EC 6.3.3.3
   ATP + CO2 + 7,8-diaminopelargonate -> 3 H+ + ADP + phosphate + dethiobiotin  (cytosol)
   Genes: MEALZ_2317

12. 5'-deoxyadenosine nuclosidase (5DOAN)
   H2O + 5'-deoxyadenosine -> 2'-deoxyribose + adenine  (cytosol)

13. 3-methyl-2-oxobutanoate hydroxymethyltransferase (MOHMT), EC 2.1.2.11
   H2O + 5,10-methylenetetrahydrofolate + 3-methyl-2-oxobutanoate -> tetrahydrofolate + 2-dehydropantoate  (cytosol)
   Genes: MEALZ_0667

14. 2-dehydropantoate 2-reductase (DPR), EC 1.1.1.169
   H+ + NADPH + 2-dehydropantoate -> NADP+ + (R)-pantoate  (cytosol)
   Genes: MEALZ_0776 or MEALZ_2855

15. pantothenate synthase (PANTS), EC 6.3.2.1
   ATP + (R)-pantoate + beta-alanine -> H+ + AMP + diphosphate + (R)-pantothenate  (cytosol)
   Genes: MEALZ_0666

16. pantothenate kinase (PNTK), EC 2.7.1.33
   ATP + (R)-pantothenate -> H+ + ADP + D-4'-phosphopantothenate  (cytosol)
   Genes: MEALZ_1919

17. phosphopantothenate-cysteine ligase (PPNCL2), EC 6.3.2.5
   CTP + L-cysteine + D-4'-phosphopantothenate -> H+ + diphosphate + CMP + R-4'-phosphopantothenoyl-L-cysteine  (cytosol)
   Genes: MEALZ_0130

18. phosphopantothenoylcysteine decarboxylase (PPCDC), EC 4.1.1.36
   H+ + R-4'-phosphopantothenoyl-L-cysteine -> CO2 + 4'-phosphopantetheine  (cytosol)
   Genes: MEALZ_0130

19. pantetheine-phosphate adenylyltransferase (PTPATi), EC 2.7.7.3
   H+ + ATP + 4'-phosphopantetheine -> diphosphate + dephospho-CoA  (cytosol)
   Genes: MEALZ_0928

20. dephospho-coa kinase (DPCOAK), EC 2.7.1.24
   ATP + dephospho-CoA -> H+ + ADP + coenzyme A  (cytosol)
   Genes: MEALZ_0681

21. aspartate 1-decarboxylase (ASP1DC), EC 4.1.1.11, 4.1.1.15
   H+ + L-aspartate -> CO2 + beta-alanine  (cytosol)
   Genes: MEALZ_0665

22. gtp cyclohydrolase I (GTPCI), EC 3.5.4.16
   H2O + GTP -> H+ + formate + 2-Amino-4-hydroxy-6-(erythro-1,2,3-trihydroxypropyl)dihydropteridine triphosphate  (cytosol)
   Genes: MEALZ_2038

23. dihydroneopterin triphosphate pyrophosphatase (DNTPPA), EC 3.6.1.67
   H2O + 2-Amino-4-hydroxy-6-(erythro-1,2,3-trihydroxypropyl)dihydropteridine triphosphate -> H+ + diphosphate + 7,8-dihydroneopterin monophosphate  (cytosol)

24. dihydroneopterin monophosphate dephosphorylase (DNMPPA), EC 3.6.1, 3.6.1.-
   H2O + 7,8-dihydroneopterin monophosphate -> phosphate + 7,8-dihydro-D-neopterin  (cytosol)

25. aminodeoxychorismate synthase (ADCS), EC 2.6.1.85
   L-glutamine + chorismate -> L-glutamate + 4-amino-4-deoxychorismate  (cytosol)
   Genes: MEALZ_2242

26. aminodeoxychorismate lyase (ADCL), EC 4.1.3.38
   4-amino-4-deoxychorismate -> H+ + pyruvate + 4-aminobenzoate  (cytosol)
   Genes: MEALZ_2023 and MEALZ_2024

27. dihydropteroate synthase (DHPS2), EC 2.5.1.15
   6-hydroxymethyl-dihydropterin diphosphate + 4-aminobenzoate -> diphosphate + 7,8-dihydropteroate  (cytosol)
   Genes: MEALZ_1627

28. dihydrofolate synthase (DHFS), EC 6.3.2.12, 6.3.2.17
   ATP + L-glutamate + 7,8-dihydropteroate -> H+ + ADP + phosphate + 7,8-dihydrofolate  (cytosol)
   Genes: MEALZ_1486

29. dihydrofolate reductase (DHFR), EC 1.5.1.3
   H+ + NADPH + 7,8-dihydrofolate -> NADP+ + tetrahydrofolate  (cytosol)
   Genes: MEALZ_3832

30. 3,4-dihydroxy-2-butanone-4-phosphate synthase (DB4PS), EC 4.1.99.12
   D-ribulose 5-phosphate -> H+ + formate + 1-deoxy-L-glycero-tetrulose 4-phosphate  (cytosol)
   Genes: MEALZ_2917

31. 5-amino-6-(5-phosphoribosylamino)uracil reductase (APRAUR), EC 1.1.1.193
   H+ + NADPH + 5-amino-6-(5-phospho-D-ribosylamino)uracil -> NADP+ + 5-amino-6-(5-phospho-D-ribitylamino)uracil  (cytosol)
   Genes: MEALZ_2919

32. pyrimidine phosphatase (PMDPHT), EC 3.1.3.-, 3.1.3.104
   H2O + 5-amino-6-(5-phospho-D-ribitylamino)uracil -> phosphate + 5-amino-6-(D-ribitylamino)uracil  (cytosol)

33. riboflavin kinase (RBFK), EC 2.7.1.26
   ATP + riboflavin -> H+ + ADP + FMN  (cytosol)
   Genes: MEALZ_3584

34. fad synthetase (FMNAT), EC 2.7.7.2
   H+ + ATP + FMN -> diphosphate + FAD  (cytosol)
   Genes: MEALZ_3584

35. fmn reductase (nad(p)h) (FMNRx), EC 1.5.1.-, 1.5.1.36, 1.5.1.39
   2 H+ + NADH + FMN -> NAD+ + FMNH2  (cytosol)
   Genes: MEALZ_1802

36. 5,6-dimethylbenzimidazole synthase (DMBZIDS)
   oxygen + FMNH2 -> D-erythrose 4-phosphate + dialurate + 5,6-dimethylbenzimidazole  (cytosol)
   Genes: MEALZ_0954

37. nicotinate-nucleotide-dimethylbenzimidazole phosphoribosyltransferase (NNDMBRT), EC 2.4.2.21
   beta-nicotinate D-ribonucleotide + 5,6-dimethylbenzimidazole -> H+ + nicotinate + alpha-ribazole-5'-phosphate  (cytosol)
   Genes: MEALZ_0953

38. adenosylcobalamin phosphate phosphatase (ADOCBLPP)
   H2O + adenosylcobalamin 5'-phosphate -> phosphate + coenzyme B12  (cytosol)
   Genes: MEALZ_0947

39. lasp oxidase (ASPO6), EC 1.4.3.16
   oxygen + L-aspartate -> H+ + alpha-iminosuccinate + hydrogen peroxide  (cytosol)
   Genes: MEALZ_0580

40. quinolinate synthase (QULNS), EC 2.5.1.72
   dihydroxyacetone phosphate + alpha-iminosuccinate -> 2 H2O + phosphate + quinolinate  (cytosol)
   Genes: MEALZ_2234

41. nicotinate-nucleotide diphosphorylase (carboxylating) (NNDPR), EC 2.4.2.19
   2 H+ + 5-phospho-alpha-D-ribose 1-diphosphate + quinolinate -> diphosphate + CO2 + beta-nicotinate D-ribonucleotide  (cytosol)
   Genes: MEALZ_3580

42. porphobilinogen synthase (PPBNGS), EC 4.2.1.24
   2 5-amino-levulinate -> 2 H2O + H+ + porphobilinogen  (cytosol)
   Genes: MEALZ_3467

43. hydroxymethylbilane synthase (HMBS), EC 2.5.1.61, 4.3.1.8
   H2O + 4 porphobilinogen -> 4 H+ + 4 ammonia + hydroxymethylbilane  (cytosol)
   Genes: MEALZ_3074

44. uroporphyrinogen-III synthase (UPP3S), EC 4.2.1.75
   hydroxymethylbilane -> H2O + uroporphyrinogen-III  (cytosol)
   Genes: MEALZ_3073

45. uroporphyrinogen decarboxylase (UPPDC1), EC 4.1.1.37
   4 H+ + uroporphyrinogen-III -> 4 CO2 + coproporphyrinogen III  (cytosol)
   Genes: MEALZ_3232

46. coproporphyrinogen oxidase (CPPPGO), EC 1.3.3.3
   oxygen + 2 H+ + coproporphyrinogen III -> 2 H2O + 2 CO2 + protoporphyrinogen IX  (cytosol)
   Genes: MEALZ_3534

47. ferrochelatase (FCLT), EC 4.99.1.1
   protoporphyrin IX + Fe2+ -> 2 H+ + protoheme IX  (cytosol)
   Genes: MEALZ_3642

48. nadp phosphatase (NADPPPS), EC 3.1.3.-, 3.1.3.1, 3.1.3.2
   H2O + NADP+ <-> 4 H+ + phosphate + NAD+  (cytosol)
   Genes: MEALZ_3570